One subsystem of Borkfalkia_sp904373255_corn_gapFilled_adapted (ParkinsonLab/Chicken_microbiome), a genome-scale metabolic model of an organism or community that the file does not name: 3 reactions and 2 genes.

1. 1-Deoxy-D-xylulose-5-phosphate pyruvate-lyase (carboxylating), EC 2.2.1.7, 4.1.3.37
   Pyruvate + H+ + Glyceraldehyde3-phosphate → CO2 + 1-deoxy-D-xylulose5-phosphate  (cytosol)
   Genes: k141_345_347_1936

2. RXN-9787, EC 2.8.1.7
   L-Cysteine + a [ThiI sulfur-carrier protein]-L-cysteine → L-Alanine + a ThiI persulfide  (cytosol)
   Genes: k141_169_3320_2148

3. RXN-9788, EC 2.8.1.7
   a ThiI persulfide + Adenylated-ThiS-Proteins + 2 Reducedferredoxin → AMP + a [ThiI sulfur-carrier protein]-L-cysteine + C-terminal Gly-NH-CH(2)-C(O)SH residue + 2 Oxidizedferredoxin  (cytosol)
   Genes: k141_169_3320_2148

Subsystem: thiazole component of thiamine diphosphate biosynthesis II